Metabolic pathways - Anaeromicropila herbilytica (part 2 of 5)
KEGG pathway ahb01100
Organism: Anaeromicropila herbilytica (Prokaryotes > Bacteria > Clostridia > Anaeromicropila)
Projected from a reference pathway through KEGG orthologs, so not all of it need apply to this organism.

## Guanine ribonucleotide biosynthesis, IMP => GDP,GTP (module M00050, complete in this genome)
Step 2: Xanthosine 5'-phosphate <=> GMP. ATP + Xanthosine 5'-phosphate + Ammonia <=> AMP + Diphosphate + GMP (R01230, EC 6.3.5.2). Catalysed by GMP synthase (glutamine-hydrolysing): guaA (bsdtb5_39290). Alternatively: ATP + Xanthosine 5'-phosphate + L-Glutamine + H2O <=> AMP + Diphosphate + GMP + L-Glutamate (R01231, EC 6.3.5.2). Catalysed by GMP synthase (glutamine-hydrolysing): guaA.
Step 3: GMP <=> GDP. ATP + GMP <=> ADP + GDP (R00332, EC 2.7.4.8). Catalysed by guanylate kinase: gmk (bsdtb5_28820).
Step 4: GDP <=> GTP. ATP + GDP <=> ADP + GTP (R00330, EC 2.7.4.6). Catalysed by nucleoside-diphosphate kinase: bsdtb5_20110.

## Pyrimidine ribonucleotide biosynthesis, UMP => UDP/UTP,CDP/CTP (module M00052, complete in this genome)
Step 1: UMP <=> UDP. ATP + UMP <=> ADP + UDP (R00158, EC 2.7.4.22). Catalysed by uridylate kinase: pyrH (bsdtb5_27810).
Step 2: UDP <=> UTP. ATP + UDP <=> ADP + UTP (R00156, EC 2.7.4.6). Catalysed by nucleoside-diphosphate kinase: bsdtb5_20110.
Step 3: UTP <=> CTP. ATP + UTP + Ammonia <=> ADP + Orthophosphate + CTP (R00571, EC 6.3.4.2). Catalysed by CTP synthase: pyrG (bsdtb5_38330). Alternatively: ATP + UTP + L-Glutamine + H2O <=> ADP + Orthophosphate + CTP + L-Glutamate (R00573, EC 6.3.4.2). Catalysed by CTP synthase: pyrG.
Step 4: CTP <=> CDP. ATP + CDP <=> ADP + CTP (R00570, EC 2.7.4.6). Catalysed by nucleoside-diphosphate kinase: bsdtb5_20110.

## NAD biosynthesis, aspartate => quinolinate => NAD (module M00115, complete in this genome)
Step 1: L-Aspartate <=> Iminoaspartate. L-Aspartate + Oxygen <=> Iminoaspartate + Hydrogen peroxide (R00481, EC 1.4.3.16). Catalysed by L-aspartate oxidase: nadB (bsdtb5_18720).
Step 2: Iminoaspartate <=> Quinolinate. Quinolinate + 2 H2O + Orthophosphate <=> Iminoaspartate + Glycerone phosphate (R04292, EC 2.5.1.72). Catalysed by quinolinate synthase: nadA (bsdtb5_18710).
Step 3: Quinolinate <=> Nicotinate D-ribonucleotide. Nicotinate D-ribonucleotide + Diphosphate + CO2 <=> Quinolinate + 5-Phospho-alpha-D-ribose 1-diphosphate (R03348, EC 2.4.2.19). Catalysed by nicotinate-nucleotide pyrophosphorylase (carboxylating): nadC (bsdtb5_18730).
Step 4: Nicotinate D-ribonucleotide <=> Deamino-NAD+. ATP + Nicotinate D-ribonucleotide <=> Diphosphate + Deamino-NAD+ (R03005, EC 2.7.7.18). Catalysed by nicotinate-nucleotide adenylyltransferase: nadD (bsdtb5_20020).
Step 5: Deamino-NAD+ <=> NAD+. ATP + Deamino-NAD+ + L-Glutamine + H2O <=> AMP + Diphosphate + NAD+ + L-Glutamate (R00257, EC 6.3.5.1). Catalysed by NAD+ synthase (glutamine-hydrolysing): bsdtb5_34510.

## Pentose phosphate pathway, non-oxidative phase, fructose-6P => ribose-5P (module M00007, complete in this genome)
Step 1: D-Fructose 6-phosphate + D-Glyceraldehyde 3-phosphate <=> D-Erythrose 4-phosphate + D-Xylulose 5-phosphate (R01067, EC 2.2.1.1). Catalysed by transketolase: tkt (bsdtb5_06380), bsdtb5_06390, bsdtb5_42810.
Step 2: D-Erythrose 4-phosphate + D-Fructose 6-phosphate <=> Sedoheptulose 7-phosphate + D-Glyceraldehyde 3-phosphate. Sedoheptulose 7-phosphate + D-Glyceraldehyde 3-phosphate <=> D-Erythrose 4-phosphate + D-Fructose 6-phosphate (R08575, EC 2.2.1.2). Catalysed by transaldolase: tal_1 (bsdtb5_06340), tal_2 (bsdtb5_42820).
Step 3: Sedoheptulose 7-phosphate + D-Glyceraldehyde 3-phosphate <=> D-Ribose 5-phosphate + D-Xylulose 5-phosphate (R01641, EC 2.2.1.1). Catalysed by transketolase: tkt, bsdtb5_06390, bsdtb5_42810.
Step 4: D-Xylulose 5-phosphate <=> D-Ribulose 5-phosphate. D-Ribulose 5-phosphate <=> D-Xylulose 5-phosphate (R01529, EC 5.1.3.1). Catalysed by ribulose-phosphate 3-epimerase: rpe (bsdtb5_06320), rpe1 (bsdtb5_28610).
Step 5: D-Ribulose 5-phosphate <=> D-Ribose 5-phosphate. D-Ribose 5-phosphate <=> D-Ribulose 5-phosphate (R01056, EC 5.3.1.6). Catalysed by ribose 5-phosphate isomerase B: rpiB_2 (bsdtb5_41120).

## Adenine ribonucleotide biosynthesis, IMP => ADP,ATP (module M00049, complete in this genome)
Step 1: IMP <=> N6-(1,2-Dicarboxyethyl)-AMP. GTP + IMP + L-Aspartate <=> GDP + Orthophosphate + N6-(1,2-Dicarboxyethyl)-AMP (R01135, EC 6.3.4.4). Catalysed by adenylosuccinate synthase: purA (bsdtb5_13120).
Step 2: N6-(1,2-Dicarboxyethyl)-AMP <=> AMP. N6-(1,2-Dicarboxyethyl)-AMP <=> Fumarate + AMP (R01083, EC 4.3.2.2). Catalysed by adenylosuccinate lyase: bsdtb5_13030.
Step 3: AMP <=> ADP. ATP + AMP <=> 2 ADP (R00127, EC 2.7.4.3). Catalysed by adenylate kinase: adk (bsdtb5_40380).
Step 4: ADP <=> ATP. ATP + NDP <=> ADP + Nucleoside triphosphate (R00331, EC 2.7.4.6). Catalysed by nucleoside-diphosphate kinase: bsdtb5_20110.

## C1-unit interconversion, prokaryotes (module M00140, complete in this genome)
Step 1: Tetrahydrofolate <=> 5,10-Methylenetetrahydrofolate. 5,10-Methylenetetrahydrofolate + Glycine + H2O <=> Tetrahydrofolate + L-Serine (R00945, EC 2.1.2.1). Catalysed by glycine hydroxymethyltransferase: bsdtb5_34210.
Step 2: 5,10-Methylenetetrahydrofolate <=> 5,10-Methenyltetrahydrofolate. 5,10-Methylenetetrahydrofolate + NADP+ <=> 5,10-Methenyltetrahydrofolate + NADPH (R01220, EC 1.5.1.5). Catalysed by methylenetetrahydrofolate dehydrogenase (NADP+) / methenyltetrahydrofolate cyclohydrolase: folD (bsdtb5_27260).
Step 3: 5,10-Methenyltetrahydrofolate <=> 10-Formyltetrahydrofolate. 5,10-Methenyltetrahydrofolate + H2O <=> 10-Formyltetrahydrofolate + H+ (R01655, EC 3.5.4.9). Catalysed by methylenetetrahydrofolate dehydrogenase (NADP+) / methenyltetrahydrofolate cyclohydrolase: folD.
Step 4: 10-Formyltetrahydrofolate <=> Tetrahydrofolate. Tetrahydrofolate + Formate + ATP <=> ADP + Orthophosphate + 10-Formyltetrahydrofolate (R00943, EC 6.3.4.3). Catalysed by formate--tetrahydrofolate ligase: bsdtb5_27380.

## Galactose degradation, Leloir pathway, galactose => alpha-D-glucose-1P (module M00632, complete in this genome)
Step 1: D-Galactose <=> alpha-D-Galactose (R10619, EC 5.1.3.3). Catalysed by aldose 1-epimerase: galM (bsdtb5_12280).
Step 2: alpha-D-Galactose <=> alpha-D-Galactose 1-phosphate. ATP + alpha-D-Galactose <=> ADP + alpha-D-Galactose 1-phosphate (R01092, EC 2.7.1.6). Catalysed by galactokinase: galK (bsdtb5_16360).
Step 3: alpha-D-Galactose 1-phosphate + UDP-glucose <=> UDP-alpha-D-galactose + D-Glucose 1-phosphate. UDP-glucose + alpha-D-Galactose 1-phosphate <=> D-Glucose 1-phosphate + UDP-alpha-D-galactose (R00955, EC 2.7.7.12). Catalysed by UDPglucose--hexose-1-phosphate uridylyltransferase: galT (bsdtb5_16380).
Step 4: UDP-alpha-D-galactose <=> UDP-glucose. UDP-glucose <=> UDP-alpha-D-galactose (R00291, EC 5.1.3.2). Catalysed by UDP-glucose 4-epimerase: GalE (bsdtb5_16370).

## Leucine biosynthesis, 2-oxoisovalerate => 2-oxoisocaproate (module M00432, complete in this genome)
Step 1: 3-Methyl-2-oxobutanoic acid + Acetyl-CoA <=> alpha-Isopropylmalate. alpha-Isopropylmalate + CoA <=> Acetyl-CoA + 3-Methyl-2-oxobutanoic acid + H2O (R01213, EC 2.3.3.13). Catalysed by 2-isopropylmalate synthase: leuA (bsdtb5_10750).
Step 2: alpha-Isopropylmalate => (2R,3S)-3-Isopropylmalate. alpha-Isopropylmalate <=> 2-Isopropylmaleate + H2O (R03968, EC 4.2.1.33). Catalysed by 3-isopropylmalate/(R)-2-methylmalate dehydratase large subunit: leuC (bsdtb5_33280); 3-isopropylmalate/(R)-2-methylmalate dehydratase small subunit: leuD (bsdtb5_33270). Then: (2R,3S)-3-Isopropylmalate <=> 2-Isopropylmaleate + H2O (R04001, EC 4.2.1.33). Catalysed by 3-isopropylmalate/(R)-2-methylmalate dehydratase large subunit: leuC; 3-isopropylmalate/(R)-2-methylmalate dehydratase small subunit: leuD.
Step 3: (2R,3S)-3-Isopropylmalate <=> 4-Methyl-2-oxopentanoate. (2R,3S)-3-Isopropylmalate + NAD+ <=> (2S)-2-Isopropyl-3-oxosuccinate + NADH + H+ (R04426, EC 1.1.1.85). Catalysed by 3-isopropylmalate dehydrogenase: leuB (bsdtb5_33250). Then: 4-Methyl-2-oxopentanoate + CO2 <=> (2S)-2-Isopropyl-3-oxosuccinate (R01652). Non-enzymatic.

## Fatty acid biosynthesis, initiation (module M00082, complete in this genome)
Step 1: Acetyl-CoA <=> Malonyl-CoA. ATP + Acetyl-CoA + HCO3- <=> ADP + Orthophosphate + Malonyl-CoA (R00742, EC 6.4.1.2). Catalysed by acetyl-CoA carboxylase, biotin carboxylase subunit: accC (bsdtb5_00190); acetyl-CoA carboxylase carboxyl transferase subunit alpha: accA (bsdtb5_00210); acetyl-CoA carboxylase carboxyl transferase subunit beta: accD (bsdtb5_00200); acetyl-CoA carboxylase biotin carboxyl carrier protein: accB (bsdtb5_00170).
Step 2: Malonyl-CoA <=> Malonyl-[acyl-carrier protein]. Malonyl-CoA + Acyl-carrier protein <=> CoA + Malonyl-[acyl-carrier protein] (R01626, EC 2.3.1.39). Catalysed by [acyl-carrier-protein] S-malonyltransferase: fabD (bsdtb5_00140).
Step 3: From the substrate of step 1: Acetyl-CoA <=> Acetyl-[acyl-carrier protein]. Reaction R01624. No gene is listed for this step.
Step 4: Acetyl-[acyl-carrier protein] + Malonyl-[acyl-carrier protein] <=> Acetoacetyl-[acp]. Reaction R04355 (fabF), as in step 1 of module M00083.
  Alternative to steps 3-4: Acetyl-CoA + Malonyl-[acyl-carrier protein] <=> Acetoacetyl-[acp]. Acetyl-CoA + Malonyl-[acyl-carrier protein] <=> Acetoacetyl-[acp] + CoA + CO2 (R10707, EC 2.3.1.180). Catalysed by 3-oxoacyl-[acyl-carrier-protein] synthase III: fabH (bsdtb5_00120).

## dTDP-L-Rha biosynthesis, Glc-1P => dTDP-L-Rha (module M00793, complete in this genome)
Step 1: D-Glucose 1-phosphate <=> dTDP-glucose. dTTP + D-Glucose 1-phosphate <=> Diphosphate + dTDP-glucose (R02328, EC 2.7.7.24). Catalysed by glucose-1-phosphate thymidylyltransferase: rfbA (bsdtb5_35650).
Step 2: dTDP-glucose <=> dTDP-4-oxo-6-deoxy-D-glucose. dTDP-glucose <=> dTDP-4-oxo-6-deoxy-D-glucose + H2O (R06513, EC 4.2.1.46). Catalysed by dTDP-glucose 4,6-dehydratase: bsdtb5_35640.
Step 3: dTDP-4-oxo-6-deoxy-D-glucose <=> dTDP-4-dehydro-beta-L-rhamnose (R06514, EC 5.1.3.13). Catalysed by dTDP-4-dehydrorhamnose 3,5-epimerase: bsdtb5_35620.
Step 4: dTDP-4-dehydro-beta-L-rhamnose <=> dTDP-L-rhamnose. dTDP-L-rhamnose + NADP+ <=> dTDP-4-dehydro-beta-L-rhamnose + NADPH + H+ (R02777, EC 1.1.1.133). Catalysed by dTDP-4-dehydrorhamnose reductase: bsdtb5_35630.

## Thiamine salvage pathway, HMP/HET => TMP (module M00899, complete in this genome)
Step 1: 5-(2-Hydroxyethyl)-4-methylthiazole <=> 4-Methyl-5-(2-phosphooxyethyl)thiazole. ATP + 5-(2-Hydroxyethyl)-4-methylthiazole <=> ADP + 4-Methyl-5-(2-phosphooxyethyl)thiazole (R04448, EC 2.7.1.50). Catalysed by hydroxyethylthiazole kinase: thiM (bsdtb5_15080).
Step 2: New starting compound: 4-Amino-5-hydroxymethyl-2-methylpyrimidine <=> 4-Amino-2-methyl-5-(phosphooxymethyl)pyrimidine. ATP + 4-Amino-5-hydroxymethyl-2-methylpyrimidine <=> ADP + 4-Amino-2-methyl-5-(phosphooxymethyl)pyrimidine (R03471, EC 2.7.1.49). Catalysed by hydroxymethylpyrimidine/phosphomethylpyrimidine kinase: thiK (bsdtb5_15100).
Step 3: 4-Amino-2-methyl-5-(phosphooxymethyl)pyrimidine <=> 4-Amino-5-hydroxymethyl-2-methylpyrimidine diphosphate. ATP + 4-Amino-2-methyl-5-(phosphooxymethyl)pyrimidine <=> ADP + 4-Amino-5-hydroxymethyl-2-methylpyrimidine diphosphate (R04509, EC 2.7.4.7). Catalysed by hydroxymethylpyrimidine/phosphomethylpyrimidine kinase: thiK.
Step 4: 4-Amino-5-hydroxymethyl-2-methylpyrimidine diphosphate + 4-Methyl-5-(2-phosphooxyethyl)thiazole <=> Thiamin monophosphate. 4-Amino-5-hydroxymethyl-2-methylpyrimidine diphosphate + 4-Methyl-5-(2-phosphooxyethyl)thiazole <=> Diphosphate + Thiamin monophosphate (R03223, EC 2.5.1.3). Catalysed by thiamine-phosphate pyrophosphorylase: thiE (bsdtb5_15090).

## C10-C20 isoprenoid biosynthesis, bacteria (module M00364, complete in this genome)
Step 1: Dimethylallyl diphosphate + Isopentenyl diphosphate <=> Geranyl diphosphate. Dimethylallyl diphosphate + Isopentenyl diphosphate <=> Diphosphate + Geranyl diphosphate (R01658, EC 2.5.1.1). Catalysed by geranylgeranyl diphosphate synthase, type II: ispA (bsdtb5_16980).
Step 2: Geranyl diphosphate + Isopentenyl diphosphate <=> trans,trans-Farnesyl diphosphate. Geranyl diphosphate + Isopentenyl diphosphate <=> Diphosphate + trans,trans-Farnesyl diphosphate (R02003, EC 2.5.1.10). Catalysed by geranylgeranyl diphosphate synthase, type II: ispA.
Step 3: trans,trans-Farnesyl diphosphate + Isopentenyl diphosphate <=> Geranylgeranyl diphosphate. trans,trans-Farnesyl diphosphate + Isopentenyl diphosphate <=> Diphosphate + Geranylgeranyl diphosphate (R02061, EC 2.5.1.29). Catalysed by geranylgeranyl diphosphate synthase, type II: ispA.

## Proline biosynthesis, glutamate => proline (module M00015, complete in this genome)
Step 1: L-Glutamate <=> L-Glutamyl 5-phosphate. ATP + L-Glutamate <=> ADP + L-Glutamyl 5-phosphate (R00239, EC 2.7.2.11). Catalysed by glutamate 5-kinase: proB (bsdtb5_18830).
Step 2: L-Glutamyl 5-phosphate <=> L-Glutamate 5-semialdehyde. L-Glutamate 5-semialdehyde + Orthophosphate + NADP+ <=> L-Glutamyl 5-phosphate + NADPH + H+ (R03313, EC 1.2.1.41). Catalysed by glutamate-5-semialdehyde dehydrogenase: proA (bsdtb5_18860).
Step 3: L-Glutamate 5-semialdehyde <=> (S)-1-Pyrroline-5-carboxylate. L-Glutamate 5-semialdehyde <=> (S)-1-Pyrroline-5-carboxylate + H2O (R03314). Non-enzymatic.
Step 4: (S)-1-Pyrroline-5-carboxylate <=> L-Proline. L-Proline + NADP+ <=> (S)-1-Pyrroline-5-carboxylate + NADPH + H+ (R01251, EC 1.5.1.2). Catalysed by pyrroline-5-carboxylate reductase: proC (bsdtb5_41060).

## Arginine biosynthesis, ornithine => arginine (module M00844, complete in this genome)
Step 1: Carbamoyl phosphate + L-Ornithine <=> L-Citrulline. Carbamoyl phosphate + L-Ornithine <=> Orthophosphate + L-Citrulline (R01398, EC 2.1.3.3). Catalysed by ornithine carbamoyltransferase: arcB (bsdtb5_09930).
Step 2: L-Citrulline + L-Aspartate <=> N-(L-Arginino)succinate. ATP + L-Citrulline + L-Aspartate <=> AMP + Diphosphate + N-(L-Arginino)succinate (R01954, EC 6.3.4.5). Catalysed by argininosuccinate synthase: bsdtb5_30530.
Step 3: N-(L-Arginino)succinate <=> L-Arginine + Fumarate. N-(L-Arginino)succinate <=> Fumarate + L-Arginine (R01086, EC 4.3.2.1). Catalysed by argininosuccinate lyase: bsdtb5_33100.

## Glycogen biosynthesis, glucose-1P => glycogen/starch (module M00854, complete in this genome)
Step 1: D-Glucose 1-phosphate <=> UDP-glucose. Reaction R00289. No gene is listed for this step.
Step 2: UDP-glucose <=> Amylose. Reaction R00292. No gene is listed for this step.
Step 3: From the substrate of step 1: D-Glucose 1-phosphate <=> ADP-glucose. ATP + D-Glucose 1-phosphate <=> Diphosphate + ADP-glucose (R00948, EC 2.7.7.27). Catalysed by glucose-1-phosphate adenylyltransferase: glgC (bsdtb5_02590).
Step 4: ADP-glucose <=> Amylose. ADP-glucose + Amylose <=> ADP + Amylose (R02421, EC 2.4.1.21). Catalysed by starch synthase: glgA (bsdtb5_17160).
Step 5: Amylose <=> Starch (R02110, EC 2.4.1.18). Catalysed by 1,4-alpha-glucan branching enzyme: glgB (bsdtb5_33140).

## Cysteine biosynthesis, serine => cysteine (module M00021, complete in this genome)
Step 1: L-Serine <=> O-Acetyl-L-serine. L-Serine + Acetyl-CoA <=> O-Acetyl-L-serine + CoA (R00586, EC 2.3.1.30). Catalysed by serine O-acetyltransferase: cysE (bsdtb5_37180).
Step 2: O-Acetyl-L-serine + Hydrogen sulfide <=> L-Cysteine. O-Acetyl-L-serine + Hydrogen sulfide <=> L-Cysteine + Acetate (R00897, EC 2.5.1.47). Catalysed by cysteine synthase: bsdtb5_19170, bsdtb5_34960.

## Phosphate acetyltransferase-acetate kinase pathway, acetyl-CoA => acetate (module M00579, complete in this genome)
Step 1: Acetyl-CoA <=> Acetyl phosphate. Acetyl-CoA + Orthophosphate <=> CoA + Acetyl phosphate (R00230, EC 2.3.1.8). Catalysed by phosphate acetyltransferase: pta (bsdtb5_17810).
Step 2: Acetyl phosphate <=> Acetate. ATP + Acetate <=> ADP + Acetyl phosphate (R00315, EC 2.7.2.1). Catalysed by acetate kinase: bsdtb5_17820, ackA (bsdtb5_33470).

## Glycogen degradation, glycogen => glucose-6P (module M00855, complete in this genome)
Step 1: Starch <=> D-Glucose 1-phosphate. Starch + Orthophosphate <=> Amylose + D-Glucose 1-phosphate (R02111, EC 2.4.1.1). Catalysed by glycogen phosphorylase: glgP_1 (bsdtb5_01430), glgP_2 (bsdtb5_01450), bsdtb5_42420; 4-alpha-glucanotransferase: malM (bsdtb5_19070), bsdtb5_42430; pullulanase: bsdtb5_15230.
Step 2: D-Glucose 1-phosphate <=> D-Glucose 6-phosphate (R08639, EC 5.4.2.2). Catalysed by phosphoglucomutase: bsdtb5_00770, pgm (bsdtb5_09160).

## Histidine biosynthesis, PRPP => histidine (module M00026, partly present)
Step 1: 5-Phospho-alpha-D-ribose 1-diphosphate <=> 1-(5-Phospho-D-ribosyl)-ATP. 1-(5-Phospho-D-ribosyl)-ATP + Diphosphate <=> ATP + 5-Phospho-alpha-D-ribose 1-diphosphate (R01071, EC 2.4.2.17). Catalysed by ATP phosphoribosyltransferase: hisG (bsdtb5_18450).
Step 2: 1-(5-Phospho-D-ribosyl)-ATP <=> Phosphoribosyl-AMP. Reaction R04035. No gene is listed for this step.
Step 3: Phosphoribosyl-AMP <=> 5-(5-Phospho-D-ribosylaminoformimino)-1-(5-phosphoribosyl)-imidazole-4-carboxamide. Reaction R04037. No gene is listed for this step.
Step 4: 5-(5-Phospho-D-ribosylaminoformimino)-1-(5-phosphoribosyl)-imidazole-4-carboxamide <=> N-(5'-Phospho-D-1'-ribulosylformimino)-5-amino-1-(5''-phospho-D-ribosyl)-4-imidazolecarboxamide (R04640, EC 5.3.1.16). Catalysed by phosphoribosylformimino-5-aminoimidazole carboxamide ribotide isomerase: hisA (bsdtb5_18480).
Step 5: N-(5'-Phospho-D-1'-ribulosylformimino)-5-amino-1-(5''-phospho-D-ribosyl)-4-imidazolecarboxamide <=> D-erythro-1-(Imidazol-4-yl)glycerol 3-phosphate. N-(5'-Phospho-D-1'-ribulosylformimino)-5-amino-1-(5''-phospho-D-ribosyl)-4-imidazolecarboxamide + L-Glutamine <=> D-erythro-1-(Imidazol-4-yl)glycerol 3-phosphate + 1-(5'-Phosphoribosyl)-5-amino-4-imidazolecarboxamide + L-Glutamate (R04558, EC 4.3.2.10). Catalysed by imidazole glycerol-phosphate synthase subunit HisF: hisF (bsdtb5_17430); imidazole glycerol-phosphate synthase subunit HisH: bsdtb5_17420.
Step 6: D-erythro-1-(Imidazol-4-yl)glycerol 3-phosphate <=> 3-(Imidazol-4-yl)-2-oxopropyl phosphate. D-erythro-1-(Imidazol-4-yl)glycerol 3-phosphate <=> 3-(Imidazol-4-yl)-2-oxopropyl phosphate + H2O (R03457, EC 4.2.1.19). Catalysed by imidazoleglycerol-phosphate dehydratase: hisB (bsdtb5_18470).
Step 7: 3-(Imidazol-4-yl)-2-oxopropyl phosphate <=> L-Histidinol phosphate. L-Histidinol phosphate + 2-Oxoglutarate <=> 3-(Imidazol-4-yl)-2-oxopropyl phosphate + L-Glutamate (R03243, EC 2.6.1.9). Catalysed by histidinol-phosphate aminotransferase: hisC_1 (bsdtb5_10950), hisC_2 (bsdtb5_26650).
Step 8: L-Histidinol phosphate <=> L-Histidinol. Reaction R03013. No gene is listed for this step.
Step 9: L-Histidinol <=> L-Histidinal. L-Histidinol + NAD+ <=> L-Histidinal + NADH + H+ (R03012, EC 1.1.1.23). Catalysed by histidinol dehydrogenase: hisD (bsdtb5_18460).
Step 10: L-Histidinal <=> L-Histidine. L-Histidinal + H2O + NAD+ <=> L-Histidine + NADH + H+ (R01163, EC 1.1.1.23). Catalysed by histidinol dehydrogenase: hisD.

## Methionine biosynthesis, aspartate => homoserine => methionine (module M00017, partly present)
Step 1: L-Aspartate <=> 4-Phospho-L-aspartate. Reaction R00480 (lysC, bsdtb5_09560), as in step 1 of module M00527.
Step 2: 4-Phospho-L-aspartate <=> L-Aspartate 4-semialdehyde. Reaction R02291 (asd), as in step 2 of module M00527.
Step 3: L-Aspartate 4-semialdehyde <=> L-Homoserine. L-Homoserine + NAD+ <=> L-Aspartate 4-semialdehyde + NADH + H+ (R01773, EC 1.1.1.3). Catalysed by homoserine dehydrogenase: bsdtb5_09540. Alternatively: L-Homoserine + NADP+ <=> L-Aspartate 4-semialdehyde + NADPH + H+ (R01775, EC 1.1.1.3). Catalysed by homoserine dehydrogenase: bsdtb5_09540.
Step 4: L-Homoserine <=> O-Succinyl-L-homoserine. Succinyl-CoA + L-Homoserine <=> CoA + O-Succinyl-L-homoserine (R01777, EC 2.3.1.46). Catalysed by homoserine O-succinyltransferase/O-acetyltransferase: metA (bsdtb5_29850).
Step 5: O-Succinyl-L-homoserine <=> L-Cystathionine. Reaction R03260. No gene is listed for this step.
Step 6: From the product of step 3: L-Homoserine <=> O-Phospho-L-homoserine. Reaction R01771. No gene is listed for this step.
Step 7: O-Phospho-L-homoserine <=> L-Cystathionine. Reaction R13363. No gene is listed for this step.
Step 8: L-Cystathionine <=> L-Homocysteine. L-Cystathionine + H2O <=> L-Homocysteine + Ammonia + Pyruvate (R01286, EC 4.4.1.13). Catalysed by cysteine-S-conjugate beta-lyase: metB (bsdtb5_19160); cysteine-S-conjugate beta-lyase: cblA2 (bsdtb5_23960).
Step 9: L-Homocysteine <=> L-Methionine. 5-Methyltetrahydrofolate + L-Homocysteine <=> Tetrahydrofolate + L-Methionine (R00946, EC 2.1.1.13). Catalysed by 5-methyltetrahydrofolate--homocysteine methyltransferase: bsdtb5_33400; methionine synthase / methylenetetrahydrofolate reductase (NADH): bsdtb5_33420.

## Shikimate pathway, phosphoenolpyruvate + erythrose-4P => chorismate (module M00022, partly present)
Step 1: Phosphoenolpyruvate + D-Erythrose 4-phosphate <=> 2-Dehydro-3-deoxy-D-arabino-heptonate 7-phosphate. Phosphoenolpyruvate + D-Erythrose 4-phosphate + H2O <=> 2-Dehydro-3-deoxy-D-arabino-heptonate 7-phosphate + Orthophosphate (R01826, EC 2.5.1.54). Catalysed by 3-deoxy-7-phosphoheptulonate synthase: bsdtb5_27000; 3-deoxy-7-phosphoheptulonate synthase: aroF1 (bsdtb5_16660).
Step 2: 2-Dehydro-3-deoxy-D-arabino-heptonate 7-phosphate <=> 3-Dehydroquinate. 2-Dehydro-3-deoxy-D-arabino-heptonate 7-phosphate <=> 3-Dehydroquinate + Orthophosphate (R03083, EC 4.2.3.4). Catalysed by 3-dehydroquinate synthase: aroB (bsdtb5_24880).
Step 3: 3-Dehydroquinate <=> 3-Dehydroshikimate. 3-Dehydroquinate <=> 3-Dehydroshikimate + H2O (R03084, EC 4.2.1.10). Catalysed by 3-dehydroquinate dehydratase I: aroD (bsdtb5_16820).
Step 4: 3-Dehydroshikimate <=> Shikimate. Reaction R02413. No gene is listed for this step.
Step 5: Shikimate <=> Shikimate 3-phosphate. ATP + Shikimate <=> ADP + Shikimate 3-phosphate (R02412, EC 2.7.1.71). Catalysed by shikimate kinase: aroK-2 (bsdtb5_00510).
Step 6: Shikimate 3-phosphate <=> 5-O-(1-Carboxyvinyl)-3-phosphoshikimate. Phosphoenolpyruvate + Shikimate 3-phosphate <=> Orthophosphate + 5-O-(1-Carboxyvinyl)-3-phosphoshikimate (R03460, EC 2.5.1.19). Catalysed by 3-phosphoshikimate 1-carboxyvinyltransferase: aroA (bsdtb5_16640).
Step 7: 5-O-(1-Carboxyvinyl)-3-phosphoshikimate <=> Chorismate. 5-O-(1-Carboxyvinyl)-3-phosphoshikimate <=> Chorismate + Orthophosphate (R01714, EC 4.2.3.5). Catalysed by chorismate synthase: bsdtb5_32770.

## Heme biosynthesis, plants and bacteria, glutamate => heme (module M00121, partly present)
Step 1: L-Glutamate <=> L-Glutamyl-tRNA(Glu). tRNA(Glu) + L-Glutamate + ATP <=> L-Glutamyl-tRNA(Glu) + Diphosphate + AMP (R05578, EC 6.1.1.17). Catalysed by glutamyl-tRNA synthetase: gltX (bsdtb5_10110).
Step 2: L-Glutamyl-tRNA(Glu) <=> (S)-4-Amino-5-oxopentanoate. Reaction R04109. No gene is listed for this step.
Step 3: (S)-4-Amino-5-oxopentanoate <=> 5-Aminolevulinate. 5-Aminolevulinate <=> (S)-4-Amino-5-oxopentanoate (R02272, EC 5.4.3.8). Catalysed by glutamate-1-semialdehyde 2,1-aminomutase: hemL (bsdtb5_34640).
Step 4: 5-Aminolevulinate <=> Porphobilinogen. 2 5-Aminolevulinate <=> Porphobilinogen + 2 H2O (R00036, EC 4.2.1.24). Catalysed by porphobilinogen synthase: hemB (bsdtb5_34650).
Step 5: Porphobilinogen <=> Hydroxymethylbilane. 4 Porphobilinogen + H2O <=> Hydroxymethylbilane + 4 Ammonia (R00084, EC 2.5.1.61). Catalysed by hydroxymethylbilane synthase: hemC (bsdtb5_34670).
Step 6: Hydroxymethylbilane <=> Uroporphyrinogen III. Hydroxymethylbilane <=> Uroporphyrinogen III + H2O (R03165, EC 4.2.1.75). Catalysed by uroporphyrinogen III methyltransferase / synthase: cobA_hemD (bsdtb5_34660).
Step 7: Uroporphyrinogen III <=> Coproporphyrinogen III. Reaction R03197. No gene is listed for this step.
Step 8: Coproporphyrinogen III <=> Protoporphyrinogen IX. Reaction R03220 or R06895. No gene is listed for this step.
Step 9: Protoporphyrinogen IX <=> Protoporphyrin. Protoporphyrinogen IX + 3 Quinone <=> Protoporphyrin + 3 Hydroquinone (R09489, EC 1.3.5.3). Catalysed by menaquinone-dependent protoporphyrinogen oxidase: bsdtb5_18170.
Step 10: Protoporphyrin <=> Heme. Reaction R00310. No gene is listed for this step.

## Pimeloyl-ACP biosynthesis, BioC-BioH pathway, malonyl-ACP => pimeloyl-ACP (module M00572, partly present)
Step 1: Malonyl-[acyl-carrier protein] <=> Malonyl-[acp] methyl ester. Reaction R09543. No gene is listed for this step.
Step 2: Malonyl-[acp] methyl ester <=> 3-Ketoglutaryl-[acp] methyl ester. Malonyl-[acp] methyl ester + Malonyl-[acyl-carrier protein] <=> 3-Ketoglutaryl-[acp] methyl ester + CO2 + Acyl-carrier protein (R10115, EC 2.3.1.179). Catalysed by 3-oxoacyl-[acyl-carrier-protein] synthase II: fabF.
Step 3: 3-Ketoglutaryl-[acp] methyl ester <=> 3-Hydroxyglutaryl-[acp] methyl ester. 3-Ketoglutaryl-[acp] methyl ester + NADPH + H+ <=> 3-Hydroxyglutaryl-[acp] methyl ester + NADP+ (R10116, EC 1.1.1.100). Catalysed by 3-oxoacyl-[acyl-carrier protein] reductase: fabG_1, fabG_2.
Step 4: 3-Hydroxyglutaryl-[acp] methyl ester <=> Enoylglutaryl-[acp] methyl ester. 3-Hydroxyglutaryl-[acp] methyl ester <=> Enoylglutaryl-[acp] methyl ester + H2O (R10117, EC 4.2.1.59). Catalysed by 3-hydroxyacyl-[acyl-carrier-protein] dehydratase: fabZ.
Step 5: Enoylglutaryl-[acp] methyl ester <=> Glutaryl-[acp] methyl ester. Reaction R10118. No gene is listed for this step.
Step 6: Glutaryl-[acp] methyl ester <=> 3-Ketopimeloyl-[acp] methyl ester. Glutaryl-[acp] methyl ester + Malonyl-[acyl-carrier protein] <=> 3-Ketopimeloyl-[acp] methyl ester + CO2 + Acyl-carrier protein (R10119, EC 2.3.1.179). Catalysed by 3-oxoacyl-[acyl-carrier-protein] synthase II: fabF.
Step 7: 3-Ketopimeloyl-[acp] methyl ester <=> 3-Hydroxypimeloyl-[acp] methyl ester. 3-Ketopimeloyl-[acp] methyl ester + NADPH + H+ <=> 3-Hydroxypimeloyl-[acp] methyl ester + NADP+ (R10120, EC 1.1.1.100). Catalysed by 3-oxoacyl-[acyl-carrier protein] reductase: fabG_1, fabG_2.
Step 8: 3-Hydroxypimeloyl-[acp] methyl ester <=> Enoylpimeloyl-[acp] methyl ester. 3-Hydroxypimeloyl-[acp] methyl ester <=> Enoylpimeloyl-[acp] methyl ester + H2O (R10121, EC 4.2.1.59). Catalysed by 3-hydroxyacyl-[acyl-carrier-protein] dehydratase: fabZ.
Step 9: Enoylpimeloyl-[acp] methyl ester <=> Pimeloyl-[acyl-carrier protein] methyl ester. Reaction R10122. No gene is listed for this step.
Step 10: Pimeloyl-[acyl-carrier protein] methyl ester <=> Pimeloyl-[acyl-carrier protein]. Reaction R09725. No gene is listed for this step.

## Thiamine biosynthesis, prokaryotes, AIR (+ DXP/tyrosine) => TMP/TPP (module M00127, partly present)
Step 1: Sulfur-carrier protein <=> Adenylyl-[sulfur-carrier protein]. Reaction R07459. No gene is listed for this step.
Step 2: Adenylyl-[sulfur-carrier protein] <=> Thiocarboxy-[sulfur-carrier protein]. [Enzyme]-S-sulfanylcysteine + Adenylyl-[sulfur-carrier protein] + Reduced acceptor <=> AMP + Thiocarboxy-[sulfur-carrier protein] + [Enzyme]-cysteine + Acceptor (R07461, EC 2.8.1.4). Catalysed by tRNA uracil 4-sulfurtransferase: thiI (bsdtb5_30150).
Step 3: New starting compound: L-Tyrosine <=> Iminoglycine. L-Tyrosine + S-Adenosyl-L-methionine + Reduced acceptor <=> Iminoglycine + 4-Cresol + 5'-Deoxyadenosine + L-Methionine + Acceptor (R10246, EC 4.1.99.19). Catalysed by 2-iminoacetate synthase: thiH (bsdtb5_19950).
Step 4: 1-Deoxy-D-xylulose 5-phosphate + Iminoglycine + Thiocarboxy-[sulfur-carrier protein] <=> 2-[(2R,5Z)-2-Carboxy-4-methylthiazol-5(2H)-ylidene]ethyl phosphate. Reaction R10247. No gene is listed for this step.
Step 5: 2-[(2R,5Z)-2-Carboxy-4-methylthiazol-5(2H)-ylidene]ethyl phosphate <=> 2-(2-Carboxy-4-methylthiazol-5-yl)ethyl phosphate. Reaction R09977. No gene is listed for this step.
Step 6: New starting compound: Aminoimidazole ribotide <=> 4-Amino-2-methyl-5-(phosphooxymethyl)pyrimidine. Aminoimidazole ribotide + S-Adenosyl-L-methionine <=> 4-Amino-2-methyl-5-(phosphooxymethyl)pyrimidine + 5'-Deoxyadenosine + L-Methionine + Formate + CO (R03472, EC 4.1.99.17). Catalysed by phosphomethylpyrimidine synthase: thiC (bsdtb5_15110).
Step 7: 4-Amino-2-methyl-5-(phosphooxymethyl)pyrimidine <=> 4-Amino-5-hydroxymethyl-2-methylpyrimidine diphosphate. Reaction R04509 (thiK), as in step 3 of module M00899.
Step 8: 4-Amino-5-hydroxymethyl-2-methylpyrimidine diphosphate + 2-(2-Carboxy-4-methylthiazol-5-yl)ethyl phosphate <=> Thiamin monophosphate. 4-Amino-5-hydroxymethyl-2-methylpyrimidine diphosphate + 2-(2-Carboxy-4-methylthiazol-5-yl)ethyl phosphate <=> Thiamin monophosphate + Diphosphate + CO2 (R10712, EC 2.5.1.3). Catalysed by thiamine-phosphate pyrophosphorylase: thiE.
Step 9: Thiamin monophosphate <=> Thiamin diphosphate. Reaction R00617. No gene is listed for this step.

## Pyrimidine deoxyribonucleotide biosynthesis, UDP => dTTP (module M00938, partly present)
Step 1: UDP <=> dUDP. Reaction R02018 (nrdE, nrdF), as in step 7 of module M00053.
Step 2: dUDP <=> dUTP. Reaction R02331 (bsdtb5_20110), as in step 8 of module M00053.
Step 3: dUTP <=> dUMP. dUTP + H2O <=> dUMP + Diphosphate (R02100, EC 3.6.1.23). Catalysed by dUTP diphosphatase: dut (bsdtb5_27500).
Step 4: dUMP <=> dTMP. dUMP + 5,10-Methylenetetrahydrofolate <=> Dihydrofolate + dTMP (R02101, EC 2.1.1.45). Catalysed by thymidylate synthase: thyA1 (bsdtb5_14290).
Step 5: dTMP <=> dTDP. Reaction R02094. No gene is listed for this step.
Step 6: dTDP <=> dTTP. ATP + dTDP <=> ADP + dTTP (R02093, EC 2.7.4.6). Catalysed by nucleoside-diphosphate kinase: bsdtb5_20110.

## Tryptophan biosynthesis, chorismate => tryptophan (module M00023, partly present)
Step 1: Chorismate <=> Anthranilate. Chorismate + Ammonia <=> Anthranilate + Pyruvate + H2O (R00985, EC 4.1.3.27). Catalysed by anthranilate synthase component I: parB (bsdtb5_37970); anthranilate synthase component II: pabA (bsdtb5_37960). Alternatively: Chorismate + L-Glutamine <=> Anthranilate + Pyruvate + L-Glutamate (R00986, EC 4.1.3.27). Catalysed by anthranilate synthase component I: parB; anthranilate synthase component II: pabA.
Step 2: Anthranilate <=> N-(5-Phospho-D-ribosyl)anthranilate. N-(5-Phospho-D-ribosyl)anthranilate + Diphosphate <=> Anthranilate + 5-Phospho-alpha-D-ribose 1-diphosphate (R01073, EC 2.4.2.18). Catalysed by anthranilate phosphoribosyltransferase: trpD (bsdtb5_28770).
Step 3: N-(5-Phospho-D-ribosyl)anthranilate <=> 1-(2-Carboxyphenylamino)-1-deoxy-D-ribulose 5-phosphate. Reaction R03509. No gene is listed for this step.
